Fatty acid biosynthesis in Alistipes putredinis (metagenomic species pangenome msp_0090)
Subsystem of Gut microbiome atlas model msp_0090, a genome-scale metabolic model of Alistipes putredinis (metagenomic species pangenome msp_0090). It holds 38 reactions.
The model file names no subsystems; reactions are grouped by the subsystem or pathway that their identifiers have in BiGG, VMH, KEGG or MetaCyc, so a group may be only a fragment of its pathway.

- ATP + Acetyl-CoA + H2CO3 <-> ADP + Phosphate + H+ + Malonyl-CoA in the cytosol. Acetyl-CoA:carbon-dioxide ligase (ADP-forming) (EC 6.4.1.2), no gene assigned.
- Malonyl-CoA + ACP <-> CoA + Malonyl-acyl-carrierprotein- in the cytosol. malonyl-ACP:[acyl-carrier-protein] transferase (EC 2.3.1.0, 2.3.1.39, 2.3.1.85, 2.3.1.86), no gene assigned.
- H+ + Octanoyl-ACP + Malonyl-acyl-carrierprotein- -> CO2 + 3-oxodecanoyl-acp + ACP in the cytosol. Octanoyl-[acyl-carrier protein]:malonyl-[acyl-carrier-protein] (EC 2.3.1.41, 2.3.1.85, 2.3.1.86, 2.3.1.179, 2.3.1.180), no gene assigned.
- NADPH + H+ + 3-oxodecanoyl-acp -> NADP + (R)-3-Hydroxydecanoyl-[acyl-carrier protein] in the cytosol. (3R)-3-Hydroxydecanoyl-[acyl-carrier-protein]:NADP+ oxidoreductase (EC 1.1.1.100, 2.3.1.85, 2.3.1.86), no gene assigned.
- (R)-3-Hydroxydecanoyl-[acyl-carrier protein] <-> H2O + (2E)-Decenoyl-[acp] in the cytosol. (3R)-3-Hydroxybutanoyl-[acyl-carrier-protein] hydro-lyase (EC 2.3.1.85, 2.3.1.86, 4.2.1.58, 4.2.1.60, 4.2.1.61), no gene assigned.
- NADH + H+ + (2E)-Decenoyl-[acp] -> NAD + Decanoyl-ACP in the cytosol. Decanoyl-[acyl-carrier protein]:malonyl-CoA (EC 1.3.1.9, 2.3.1.86), no gene assigned.
- H+ + Decanoyl-ACP + Malonyl-acyl-carrierprotein- -> CO2 + 3-oxododecanoyl-acp + ACP in the cytosol. Decanoyl-[acyl-carrier protein]:malonyl-[acyl-carrier-protein] (EC 2.3.1.41, 2.3.1.85, 2.3.1.86, 2.3.1.179, 2.3.1.180), no gene assigned.
- NADPH + H+ + 3-oxododecanoyl-acp -> NADP + D-3-Hydroxydodecanoyl-[acp] in the cytosol. (3R)-3-Hydroxydodecanoyl-[acyl-carrier-protein]:NADP+ oxidoreductase (EC 1.1.1.100, 2.3.1.85, 2.3.1.86), no gene assigned.
- D-3-Hydroxydodecanoyl-[acp] <-> H2O + (2E)-Dodecenoyl-[acp] in the cytosol. (3R)-3-Hydroxybutanoyl-[acyl-carrier-protein] hydro-lyase (EC 2.3.1.85, 2.3.1.86, 4.2.1.58, 4.2.1.60, 4.2.1.61), no gene assigned.
- NADH + H+ + (2E)-Dodecenoyl-[acp] -> NAD + Dodecanoyl-ACP in the cytosol. Dodecanoyl-[acyl-carrier protein]:malonyl-CoA (EC 1.3.1.9, 2.3.1.86), no gene assigned.
- H+ + Dodecanoyl-ACP + Malonyl-acyl-carrierprotein- -> CO2 + 3-oxotetradecanoyl-acp + ACP in the cytosol. dodecanoyl-[acyl-carrier-protein]:malonyl-[acyl-carrier-protein] (EC 2.3.1.41, 2.3.1.85, 2.3.1.86, 2.3.1.179, 2.3.1.180), no gene assigned.
- NADPH + H+ + 3-oxotetradecanoyl-acp -> NADP + HMA in the cytosol. (3R)-3-Hydroxytetradecanoyl-[acyl-carrier-protein]:NADP+ (EC 1.1.1.100, 2.3.1.85, 2.3.1.86), no gene assigned.
- HMA <-> H2O + (2E)-Tetradecenoyl-[acp] in the cytosol. (3R)-3-Hydroxypalmitoyl-[acyl-carrier-protein] hydro-lyase (EC 2.3.1.85, 2.3.1.86, 4.2.1.61), no gene assigned.
- NADH + H+ + (2E)-Tetradecenoyl-[acp] -> NAD + Myristoyl-ACP in the cytosol. Tetradecanoyl-[acyl-carrier protein]:malonyl-CoA (EC 1.3.1.9, 2.3.1.86), no gene assigned.
- H+ + Myristoyl-ACP + Malonyl-acyl-carrierprotein- -> CO2 + 3-oxohexadecanoyl-acp + ACP in the cytosol. Tetradecanoyl-[acyl-carrier protein]:malonyl-[acyl-carrier-protein] (EC 2.3.1.41, 2.3.1.85, 2.3.1.86, 2.3.1.179, 2.3.1.180), no gene assigned.
- NADPH + H+ + 3-oxohexadecanoyl-acp -> NADP + R-3-hydroxypalmitoyl-acyl-carrierprotein- in the cytosol. (3R)-3-Hydroxypalmitoyl-[acyl-carrier-protein]:NADP+ oxidoreductase (EC 1.1.1.100, 2.3.1.85, 2.3.1.86), no gene assigned.
- R-3-hydroxypalmitoyl-acyl-carrierprotein- <-> H2O + (2E)-Hexadecenoyl-[acp] in the cytosol. (3R)-3-Hydroxypalmitoyl-[acyl-carrier-protein] hydro-lyase (EC 2.3.1.85, 2.3.1.86, 4.2.1.61), no gene assigned.
- NADH + H+ + (2E)-Hexadecenoyl-[acp] -> NAD + hexadecanoyl-acp in the cytosol. Hexadecanoyl-[acyl-carrier protein]:malonyl-CoA (EC 1.3.1.9, 2.3.1.86), no gene assigned.
- Acetyl-CoA + ACP <-> CoA + Acetyl-ACP in the cytosol. acetyl-CoA:[acyl-carrier-protein] S-acetyltransferase (EC 2.3.1.179, 2.3.1.180, 2.3.1.38, 2.3.1.41, 2.3.1.85, 2.3.1.86), no gene assigned.
- H+ + Malonyl-acyl-carrierprotein- + Acetyl-ACP -> CO2 + Acetoacetyl-ACP + ACP in the cytosol. Acyl-[acyl-carrier-protein]:malonyl-[acyl-carrier-protein] (EC 2.3.1.41, 2.3.1.85, 2.3.1.86, 2.3.1.179, 2.3.1.180), no gene assigned.
- NADP + (R)-3-Hydroxybutanoyl-[acyl-carrier protein] <-> NADPH + H+ + Acetoacetyl-ACP in the cytosol. (3R)-3-Hydroxybutanoyl-[acyl-carrier protein]:NADP+ oxidoreductase (EC 1.1.1.100, 2.3.1.85, 2.3.1.86), no gene assigned.
- H2O + Dodecanoyl-ACP -> H+ + ddca + ACP in the cytosol. Dodecanoyl-[acyl-carrier-protein] hydrolase (EC 3.1.2.21, 3.1.2.14), no gene assigned.
- H2O + Decanoyl-ACP -> H+ + Decanoate + ACP in the cytosol. fatty-acyl-ACP hydrolase (EC 3.1.2.14, 3.1.2.-), no gene assigned.
- H+ + Butyryl-ACP + Malonyl-acyl-carrierprotein- -> CO2 + 3-Oxohexanoyl-[acp] + ACP in the cytosol. butyryl-[acyl-carrier protein]:malonyl-[acyl-carrier-protein] (EC 2.3.1.41, 2.3.1.85, 2.3.1.86, 2.3.1.179, 2.3.1.180), no gene assigned.
- NADPH + H+ + 3-Oxohexanoyl-[acp] -> NADP + D-3-Hydroxyhexanoyl-[acp] in the cytosol. (3R)-3-Hydroxyhexanoyl-[acyl-carrier-protein]:NADP+ oxidoreductase (EC 1.1.1.100, 2.3.1.85, 2.3.1.86), no gene assigned.
- D-3-Hydroxyhexanoyl-[acp] <-> H2O + (2E)-Hexenoyl-[acp] in the cytosol. (3R)-3-Hydroxybutanoyl-[acyl-carrier-protein] hydro-lyase (EC 2.3.1.85, 2.3.1.86, 4.2.1.58), no gene assigned.
- NADH + H+ + (2E)-Hexenoyl-[acp] -> NAD + Hexanoyl-ACP in the cytosol. Hexanoyl-[acyl-carrier protein]:malonyl-CoA (EC 1.3.1.9, 2.3.1.86), no gene assigned.
- H+ + Hexanoyl-ACP + Malonyl-acyl-carrierprotein- -> CO2 + 3-oxooctanoyl-acp + ACP in the cytosol. hexanoyl-[acyl-carrier protein]:malonyl-[acyl-carrier-protein] (EC 2.3.1.41, 2.3.1.85, 2.3.1.86, 2.3.1.179, 2.3.1.180), no gene assigned.
- NADPH + H+ + 3-oxooctanoyl-acp -> NADP + (R)-3-Hydroxyoctanoyl-[acyl-carrier protein] in the cytosol. (3R)-3-Hydroxyoctanoyl-[acyl-carrier-protein]:NADP+ oxidoreductase (EC 1.1.1.100, 2.3.1.85, 2.3.1.86), no gene assigned.
- (R)-3-Hydroxyoctanoyl-[acyl-carrier protein] <-> H2O + (2E)-Octenoyl-[acp] in the cytosol. (3R)-3-Hydroxybutanoyl-[acyl-carrier-protein] hydro-lyase (EC 2.3.1.85, 2.3.1.86, 4.2.1.58, 4.2.1.59, 4.2.1.61), no gene assigned.
- NADH + H+ + (2E)-Octenoyl-[acp] -> NAD + Octanoyl-ACP in the cytosol. Octanoyl-[acyl-carrier protein]:malonyl-CoA (EC 1.3.1.9, 2.3.1.86), no gene assigned.
- H2O + Octanoyl-ACP -> H+ + octanoate + ACP in the cytosol. fatty-acyl-ACP hydrolase (EC 3.1.2.14, 3.1.2.-), no gene assigned.
- ATP + CoA + H+ + Palmitate -> PPi + AMP + Palmitoyl-CoA in the cytosol. Palmitate:CoA ligase (AMP-forming) (EC 6.2.1.3), no gene assigned.
- (R)-3-Hydroxybutanoyl-[acyl-carrier protein] <-> H2O + But-2-enoyl-[acyl-carrier protein] in the cytosol. (3R)-3-Hydroxybutanoyl-[acyl-carrier-protein] hydro-lyase (EC 4.2.1.58), no gene assigned.
- NADH + H+ + But-2-enoyl-[acyl-carrier protein] -> NAD + Butyryl-ACP in the cytosol. Butyryl-[acyl-carrier protein]:malonyl-CoA (EC 1.3.1.9, 2.3.1.86), no gene assigned.
- NADPH + H+ + 3-Oxostearoyl-[acp] -> NADP + 3-Hydroxystearoyl-[acp] in the cytosol. 3oxoacyl-acp reductase (c18:0) (EC 1.1.1.100), no gene assigned.
- H2O + (2E)-Octadecenoyl-[acp] -> 3-Hydroxystearoyl-[acp] in the cytosol. 3hydroxyacyl-acp dehydratase (c18:0) (EC 4.2.1.-), no gene assigned.
- NADH + H+ + (2E)-Octadecenoyl-[acp] -> NAD + Stearoyl-[acyl-carrier protein] in the cytosol. rxn07579 (EC 1.3.1.-), no gene assigned.